Path2Models BMID000000141610: Fructose and mannose metabolism
Organism: Yersinia pestis bv. Antiqua (strain Angola)
26 reactions and 25 genes.
The model assigns no subsystems; reactions are grouped by the KEGG pathway of their KEGG reaction, so a group may be only a fragment of its pathway. Arrows are two-way because the pipeline did not curate directions.

1. D-fructose-1,6-bisphosphate D-glyceraldehyde-3-phosphate-lyase (glycerone-phosphate-forming) (MNXR2184_i), EC 4.1.2.13
   D-fructofuranose 1,6-bisphosphate(4-) <=> D-glyceraldehyde 3-phosphate + glycerone phosphate  (intracellular)
   Genes: YpAngola_A3817

2. D-glyceraldehyde-3-phosphate aldose-ketose-isomerase (MNXR5115_i), EC 5.3.1.1
   glycerone phosphate <=> D-glyceraldehyde 3-phosphate  (intracellular)
   Genes: YpAngola_A0095

3. D-Fructose 1-phosphate D-glyceraldehyde-3-phosphate-lyase (MNXR2185_i), EC 4.1.2.13
   D-glyceraldehyde + glycerone phosphate <=> D-fructofuranose 1-phosphate(2-)  (intracellular)
   Genes: YpAngola_A3817

4. Protein-N(pai)-phosphohistidine:sugar N(pai)-phosphotransferase (MNXR59461_i), EC 2.7.1.69
   2 H(+) + Protein histidine + D-fructofuranose 1-phosphate(2-) <=> beta-D-fructofuranose + Protein N(pi)-phospho-L-histidine  (intracellular)
   Genes: YpAngola_A1524 or YpAngola_A1526

5. Protein-N(pai)-phosphohistidine:sugar N(pai)-phosphotransferase (MNXR35750_i), EC 2.7.1.69
   2 H(+) + Protein histidine + D-sorbitol-6-phosphate <=> D-mannitol + Protein N(pi)-phospho-L-histidine  (intracellular)
   Genes: YpAngola_A3780

6. Protein-N(pai)-phosphohistidine:sugar N(pai)-phosphotransferase (MNXR15097_i), EC 2.7.1.69
   2 H(+) + D-mannopyranose 6-phosphate(2-) + Protein histidine <=> D-mannopyranose + Protein N(pi)-phospho-L-histidine  (intracellular)
   Genes: YpAngola_A1651 or YpAngola_A1652

7. ATP:D-mannose 6-phosphotransferase (MNXR2949_i), EC 2.7.1.1, 2.7.1.7
   H(+) + D-mannopyranose 6-phosphate(2-) + ADP <=> D-mannopyranose + ATP  (intracellular)
   Genes: YpAngola_A1651 or YpAngola_A1652

8. D-Mannitol:NAD+ 2-oxidoreductase (MNXR56588_i), EC 1.1.1.11, 1.1.1.67
   H(+) + NADH(2-) + beta-D-fructofuranose <=> D-mannitol + NAD(+)  (intracellular)
   Genes: YpAngola_A2216

9. D-Glucitol:NAD+ 2-oxidoreductase (MNXR55906_i), EC 1.1.1.12, 1.1.1.14, 1.1.1.15, 1.1.1.9
   H(+) + NADH(2-) + beta-D-fructofuranose <=> D-glucitol + NAD(+)  (intracellular)
   Genes: YpAngola_A1762

10. D-Mannitol-1-phosphate:NAD+ 5-oxidoreductase (MNXR35749_i), EC 1.1.1.140, 1.1.1.17
   H(+) + NADH(2-) + beta-D-fructofuranose 6-phosphate(2-) <=> NAD(+) + D-sorbitol-6-phosphate  (intracellular)
   Genes: YpAngola_A3779

11. alpha-D-Glucose aldose-ketose-isomerase (MNXR59201_i), EC 5.3.1.5
   alpha-D-glucose <=> beta-D-fructofuranose  (intracellular)
   Genes: YpAngola_A4161

12. D-Fructose 2-phosphate phosphatase (MNXR59198_i), EC 3.1.3.-
   H2O + beta-D-fructofuranose 2-phosphate(2-) <=> beta-D-fructofuranose + phosphate  (intracellular)
   Genes: YpAngola_A1822

13. ATP:D-fructose 6-phosphotransferase (MNXR35952_i), EC 2.7.1.1, 2.7.1.4
   H(+) + ADP + beta-D-fructofuranose 6-phosphate(2-) <=> beta-D-fructofuranose + ATP  (intracellular)
   Genes: YpAngola_A3290

14. ATP:D-fructose 1-phosphotransferase (MNXR20480_i), EC 2.7.1.3
   H(+) + ADP + D-fructofuranose 1-phosphate(2-) <=> beta-D-fructofuranose + ATP  (intracellular)
   Genes: YpAngola_A1524 or YpAngola_A1526

15. ATP:D-fructose-1-phosphate 6-phosphotransferase (MNXR2301_i), EC 2.7.1.56
   H(+) + D-fructofuranose 1,6-bisphosphate(4-) + ADP <=> ATP + D-fructofuranose 1-phosphate(2-)  (intracellular)
   Genes: YpAngola_A1525

16. L-Rhamnulose-1-phosphate lactaldehyde-lyase (MNXR4634_i), EC 4.1.2.19
   (S)-lactaldehyde + glycerone phosphate <=> L-rhamnulose 1-phosphate(2-)  (intracellular)
   Genes: YpAngola_A0745

17. ATP:L-rhamnulose 1-phosphotransferase (MNXR4631_i), EC 2.7.1.5
   H(+) + L-rhamnulose 1-phosphate(2-) + ADP <=> L-rhamnulose + ATP  (intracellular)
   Genes: YpAngola_A0743

18. L-Rhamnose ketol-isomerase (MNXR4630_i), EC 5.3.1.14
   L-rhamnulose <=> L-rhamnopyranose  (intracellular)
   Genes: YpAngola_A0744

19. ATP:D-fructose-6-phosphate 1-phosphotransferase (MNXR39694_i), EC 2.7.1.11
   H(+) + D-fructofuranose 1,6-bisphosphate(4-) + ADP <=> ATP + beta-D-fructofuranose 6-phosphate(2-)  (intracellular)
   Genes: YpAngola_A0088 or YpAngola_A0099 or YpAngola_A3966

20. D-Fructose-1,6-bisphosphate 1-phosphohydrolase (MNXR39683_i), EC 3.1.3.11
   H2O + D-fructofuranose 1,6-bisphosphate(4-) <=> beta-D-fructofuranose 6-phosphate(2-) + phosphate  (intracellular)
   Genes: YpAngola_A0099 or YpAngola_A3966 or YpAngola_A0088

21. D-mannose-6-phosphate aldose-ketose-isomerase (MNXR35641_i), EC 5.3.1.8
   beta-D-fructofuranose 6-phosphate(2-) <=> D-mannopyranose 6-phosphate(2-)  (intracellular)
   Genes: YpAngola_A2269

22. D-mannose 6-phosphate 1,6-phosphomutase (MNXR4351_i), EC 5.4.2.8
   alpha-D-mannose 1-phosphate(2-) <=> D-mannopyranose 6-phosphate(2-)  (intracellular)
   Genes: YpAngola_A1256 or YpAngola_A1738

23. diphosphate:D-fructose-6-phosphate 1-phosphotransferase (MNXR39690_i), EC 2.7.1.90
   H(+) + D-fructofuranose 1,6-bisphosphate(4-) + phosphate <=> diphosphate(3-) + beta-D-fructofuranose 6-phosphate(2-)  (intracellular)
   Genes: YpAngola_A0088 or YpAngola_A0099 or YpAngola_A3966

24. GTP:alpha-D-mannose-1-phosphate guanylyltransferase (MNXR3412_i), EC 2.7.7.13
   H(+) + GTP + alpha-D-mannose 1-phosphate(2-) <=> diphosphate(3-) + GDP-alpha-D-mannose  (intracellular)
   Genes: YpAngola_A1254

25. GDP:D-mannose-1-phosphate guanylyltransferase (MNXR55693_i), EC 2.7.7.22
   H(+) + GDP-alpha-D-mannose + phosphate <=> H(+) + GDP(2-) + alpha-D-mannose 1-phosphate(2-)  (intracellular)
   Genes: YpAngola_A1254

26. GDP-L-fucose:NADP+ 4-oxidoreductase (3,5-epimerizing) (MNXR2597_i), EC 1.1.1.271
   H(+) + GDP-4-dehydro-6-deoxy-alpha-D-mannose(2-) + NADPH <=> GDP-beta-L-fucose(2-) + NADP(+)  (intracellular)
   Genes: YpAngola_A1253

Genes: YpAngola_A3817, YpAngola_A0095, YpAngola_A0088, YpAngola_A0099, YpAngola_A3966, YpAngola_A1524, YpAngola_A1526, YpAngola_A1762, YpAngola_A4161, YpAngola_A2216, YpAngola_A1822, YpAngola_A3780, YpAngola_A1651, YpAngola_A1652, YpAngola_A3290, YpAngola_A3779, YpAngola_A2269, YpAngola_A1256, YpAngola_A1738, YpAngola_A1253, YpAngola_A1254, YpAngola_A1525, YpAngola_A0744, YpAngola_A0743, YpAngola_A0745